A KEGG organism pathway
Organism: Limosilactobacillus reuteri subsp. reuteri JCM 1112 (Prokaryotes > Bacteria > Bacilli > Limosilactobacillus)
The steps and any description are KEGG's general ones. This genome's genes are matched to them by orthology.

## Genes
LAR_0252: transcription-repair coupling factor [K03723; EC 5.6.2.4]
LAR_0899: excinuclease ABC subunit A [K03701]
LAR_0373: excinuclease ABC subunit A [K03701]
LAR_0372: excinuclease ABC subunit B [K03702]
LAR_0634: excinuclease ABC subunit C [K03703]
LAR_1356: ATP-dependent DNA helicase [K03657; EC 5.6.2.4]
LAR_1517: DNA helicase [K03657; EC 5.6.2.4]
LAR_0191: DNA helicase [K03657; EC 5.6.2.4]
LAR_1181: DNA-directed DNA polymerase I [K02335; EC 2.7.7.7]
LAR_1355: NAD-dependent DNA ligase [K01972; EC 6.5.1.2]

This pathway is Nucleotide excision repair - Limosilactobacillus reuteri subsp. reuteri JCM 1112.
KEGG pathway lrf03420
Class: Genetic Information Processing > Replication and repair

Nucleotide excision repair (NER) is a mechanism to recognize and repair bulky DNA damage caused by compounds, environmental carcinogens, and exposure to UV-light. In humans hereditary defects in the NER pathway are linked to at least three diseases: xeroderma pigmentosum (XP), Cockayne syndrome (CS), and trichothiodystrophy (TTD). The repair of damaged DNA involves at least 30 polypeptides within two different sub-pathways of NER known as transcription-coupled repair (TCR-NER) and global genome repair (GGR-NER). TCR refers to the expedited repair of lesions located in the actively transcribed strand of genes by RNA polymerase II (RNAP II). In GGR-NER the first step of damage recognition involves XPC-hHR23B complex together with XPE complex (in prokaryotes, uvrAB complex). The following steps of GGR-NER and TCR-NER are similar.
